One subsystem of Path2Models BMID000000140401, a genome-scale metabolic model of Geobacter sp. (strain M18): 2 reactions and 1 gene.
The model assigns no subsystems; reactions are grouped by the KEGG pathway of their KEGG reaction, so a group may be only a fragment of its pathway. Arrows are two-way because the pipeline did not curate directions.

reaction | equation | compartment | EC | gene rule | PMID
1-hydroxymethylnaphthalene:NAD+ oxidoreductase | H(+) + NADH(2-) + 1-naphthaldehyde <-> (1-naphthyl)methanol + NAD(+) | intracellular | 1.1.1.1 | GM18_1210 | -
(2-naphthyl)methanol:NAD+ oxidoreductase | H(+) + NADH(2-) + 2-naphthaldehyde <-> (2-naphthyl)methanol + NAD(+) | intracellular | 1.1.1.1, 1.1.1.90 | GM18_1210 | -

Subsystem: Naphthalene degradation